Fatty acid activation in Pseudoxanthomonas suwonensis J47
Subsystem of EMBL GEMs Pseudoxanthomonas suwonensis J47, a genome-scale metabolic model of Pseudoxanthomonas suwonensis J47. It holds 3 reactions and 1 gene.
The model file names no subsystems; reactions are grouped by the subsystem or pathway that their identifiers have in BiGG, VMH, KEGG or MetaCyc, so a group may be only a fragment of its pathway.

1. Fatty acid  CoA ligase  hexadecanoate, EC 6.2.1.3
   ATP + CoA + Hexadecanoate (n-C16:0) => AMP + Palmitoyl-CoA (n-C16:0CoA) + Diphosphate  (cytosol)
   Genes: WP_037060779.1

2. Fatty acid  CoA ligase  hexadecenoate
   ATP + CoA + Hexadecenoate (n-C16:1) => AMP + Hexadecenoyl-CoA (n-C16:1CoA) + Diphosphate  (cytosol)
   Genes: WP_037060779.1

3. Fatty acid  CoA ligase  octadecenoate
   ATP + CoA + Octadecenoate (n-C18:1) => AMP + Octadecenoyl-CoA (n-C18:1CoA) + Diphosphate  (cytosol)
   Genes: WP_037060779.1